iHQW-TK_v2 (1) (AlCenme1/SM-GSMM-H.walsbyi): Alanine, aspartate and glutamate metabolism
Organism: an organism or community that the file does not name
2 reactions and 1 gene.
The model file names no subsystems; reactions are grouped by the subsystem or pathway that their identifiers have in BiGG, VMH, KEGG or MetaCyc, so a group may be only a fragment of its pathway.

reaction | equation | compartment | EC | gene rule | PMID
Serine-pyruvate aminotransferase | Pyruvate + L-Serine -> L-Alanine + Hydroxypyruvate | cytosol | 2.6.1.51, 2.1.1.1 | unknown_gene | -
Boundary reactions, extracellular space, both ways: FMN C17H19N4O9P.